A KEGG organism pathway
Organism: Streptococcus salivarius 57.I (Prokaryotes > Bacteria > Bacilli > Streptococcus)
Projected from a reference pathway through KEGG orthologs, so not all of it need apply to this organism.

[Reaction sequence 1]
1) D-Fructose 6-phosphate => D-Glucosamine 6-phosphate. L-Glutamine + D-Fructose 6-phosphate <=> L-Glutamate + D-Glucosamine 6-phosphate (R00768, EC 2.6.1.16). Catalysed by glutamine---fructose-6-phosphate transaminase (isomerizing): glmS (Ssal_00983).
2) D-Glucosamine 6-phosphate => alpha-D-Glucosamine 1-phosphate. alpha-D-Glucosamine 1-phosphate <=> D-Glucosamine 6-phosphate (R02060, EC 5.4.2.10). Catalysed by phosphoglucosamine mutase: glmM (Ssal_01346).
3) alpha-D-Glucosamine 1-phosphate => N-Acetyl-alpha-D-glucosamine 1-phosphate. Acetyl-CoA + alpha-D-Glucosamine 1-phosphate <=> CoA + N-Acetyl-alpha-D-glucosamine 1-phosphate (R05332, EC 2.3.1.157). Catalysed by bifunctional UDP-N-acetylglucosamine pyrophosphorylase / glucosamine-1-phosphate N-acetyltransferase: glmU (Ssal_01601).
4) N-Acetyl-alpha-D-glucosamine 1-phosphate => UDP-N-acetyl-alpha-D-glucosamine. UTP + N-Acetyl-alpha-D-glucosamine 1-phosphate <=> Diphosphate + UDP-N-acetyl-alpha-D-glucosamine (R00416, EC 2.7.7.23). Catalysed by bifunctional UDP-N-acetylglucosamine pyrophosphorylase / glucosamine-1-phosphate N-acetyltransferase: glmU.
5) UDP-N-acetyl-alpha-D-glucosamine => UDP-N-acetyl-3-(1-carboxyvinyl)-D-glucosamine. Phosphoenolpyruvate + UDP-N-acetyl-alpha-D-glucosamine <=> UDP-N-acetyl-3-(1-carboxyvinyl)-D-glucosamine + Orthophosphate (R00660, EC 2.5.1.7). Catalysed by UDP-N-acetylglucosamine 1-carboxyvinyltransferase: murA (Ssal_00497), murA (Ssal_01229).
6) UDP-N-acetyl-3-(1-carboxyvinyl)-D-glucosamine => UDP-N-acetylmuramate. UDP-N-acetylmuramate + NAD+ <=> UDP-N-acetyl-3-(1-carboxyvinyl)-D-glucosamine + NADH + H+ (R03191, EC 1.3.1.98). Catalysed by UDP-N-acetylmuramate dehydrogenase: murB (Ssal_00526). Alternatively: UDP-N-acetylmuramate + NADP+ <=> UDP-N-acetyl-3-(1-carboxyvinyl)-D-glucosamine + NADPH + H+ (R03192, EC 1.3.1.98). Catalysed by UDP-N-acetylmuramate dehydrogenase: murB.

[Reaction sequence 2]
1) D-Glucose 1-phosphate => dTDP-glucose. dTTP + D-Glucose 1-phosphate <=> Diphosphate + dTDP-glucose (R02328, EC 2.7.7.24). Catalysed by glucose-1-phosphate thymidylyltransferase: rfbA (Ssal_01339).
2) dTDP-glucose => dTDP-4-oxo-6-deoxy-D-glucose. dTDP-glucose <=> dTDP-4-oxo-6-deoxy-D-glucose + H2O (R06513, EC 4.2.1.46). Catalysed by dTDP-glucose 4,6-dehydratase: rfbB (Ssal_01337).
3) dTDP-4-oxo-6-deoxy-D-glucose <=> dTDP-4-dehydro-beta-L-rhamnose (R06514, EC 5.1.3.13). Catalysed by dTDP-4-dehydrorhamnose 3,5-epimerase: rfbC (Ssal_01338).
4) dTDP-4-dehydro-beta-L-rhamnose => dTDP-L-rhamnose. dTDP-L-rhamnose + NADP+ <=> dTDP-4-dehydro-beta-L-rhamnose + NADPH + H+ (R02777, EC 1.1.1.133). Catalysed by dTDP-4-dehydrorhamnose reductase: rfbD (Ssal_00595).

[Reaction sequence 3]
1) alpha-D-Glucose => alpha-D-Glucose 6-phosphate. ATP + alpha-D-Glucose <=> ADP + alpha-D-Glucose 6-phosphate (R01786, EC 2.7.1.2). Catalysed by glucokinase: glk (Ssal_01383).
2) alpha-D-Glucose 6-phosphate => D-Glucose 1-phosphate. D-Glucose 1-phosphate <=> alpha-D-Glucose 6-phosphate (R00959, EC 5.4.2.2). Catalysed by phosphoglucomutase: manB (Ssal_00935).
3) D-Glucose 1-phosphate => UDP-glucose. UTP + D-Glucose 1-phosphate <=> Diphosphate + UDP-glucose (R00289, EC 2.7.7.9). Catalysed by UTP--glucose-1-phosphate uridylyltransferase: galU (Ssal_00175).

[Reaction sequence 4]
1) alpha-D-Galactose => alpha-D-Galactose 1-phosphate. ATP + alpha-D-Galactose <=> ADP + alpha-D-Galactose 1-phosphate (R01092, EC 2.7.1.6). Catalysed by galactokinase: galK (Ssal_00772).
2) alpha-D-Galactose 1-phosphate => UDP-alpha-D-galactose. UDP-glucose + alpha-D-Galactose 1-phosphate <=> D-Glucose 1-phosphate + UDP-alpha-D-galactose (R00955, EC 2.7.7.12). Catalysed by UDPglucose--hexose-1-phosphate uridylyltransferase: galT (Ssal_00773).

[Further reactions]
- D-Fructose 6-phosphate <=> D-Mannose 6-phosphate. D-Mannose 6-phosphate <=> D-Fructose 6-phosphate (R00772, EC 5.3.1.8). Catalysed by mannose-6-phosphate isomerase: manA (Ssal_00290), manA (Ssal_00825).
- UDP-N-acetyl-alpha-D-glucosamine <=> UDP-N-acetyl-D-mannosamine (R00420, EC 5.1.3.14). Catalysed by UDP-N-acetylglucosamine 2-epimerase (non-hydrolysing): wecB (Ssal_01170), wecB (Ssal_01235).
- UDP-glucose <=> UDP-alpha-D-galactose (R00291, EC 5.1.3.2). Catalysed by UDP-glucose 4-epimerase: galE (Ssal_00774).
- D-Glucose 1-phosphate => ADP-glucose. ATP + D-Glucose 1-phosphate <=> Diphosphate + ADP-glucose (R00948, EC 2.7.7.27). Catalysed by glucose-1-phosphate adenylyltransferase: glgC (Ssal_00655), glgC (Ssal_00656).
- alpha-D-Glucose 6-phosphate <=> D-Fructose 6-phosphate (R13199, EC 5.3.1.9). Catalysed by glucose-6-phosphate isomerase: gpi (Ssal_01987).
- D-Fructose => D-Fructose 6-phosphate. ATP + D-Fructose <=> ADP + D-Fructose 6-phosphate (R00760, EC 2.7.1.4). Catalysed by fructokinase: scrK (Ssal_00289).

This pathway is Biosynthesis of nucleotide sugars - Streptococcus salivarius 57.I.
KEGG pathway stf01250
Class: Pathway map

[Modules complete in this genome]
- UDP-Glc biosynthesis, Glc => UDP-Glc (M00549)
- UDP-Gal biosynthesis, Gal => UDP-Gal (M00554)
- dTDP-L-Rha biosynthesis, Glc-1P => dTDP-L-Rha (M00793)
- UDP-GlcNAc biosynthesis, prokaryotes, Fru-6P => UDP-GlcNAc (M00909)
- UDP-MurNAc biosynthesis, Fru-6P => UDP-MurNAc (M00995)
